Cardiolipin Biosynthesis CL(12:0/13:0/i-17:0/i-17:0) (SMP0616655)

Organism: Rattus norvegicus
Category: Metabolite Pathway / Metabolic
Propagated by homology from SMP0189855

Description
Cardiolipin (CL) is an important component of the inner mitochondrial membrane where it constitutes about 20% of the total lipid composition. It is essential for the optimal function of numerous enzymes that are involved in mitochondrial energy metabolism (Wikipedia). Cardiolipin biosynthesis occurs mainly in the mitochondria, but there also exists an alternative synthesis route for CDP-diacylglycerol that takes place in the endoplasmic reticulum. This second route may supplement this pathway. All membrane-localized enzymes are coloured dark green in the image. First, dihydroxyacetone phosphate (or glycerone phosphate) from glycolysis is used by the cytosolic enzyme glycerol-3-phosphate dehydrogenase [NAD(+)] to synthesize sn-glycerol 3-phosphate. Second, the mitochondrial outer membrane enzyme glycerol-3-phosphate acyltransferase esterifies an acyl-group to the sn-1 position of sn-glycerol 3-phosphate to form 1-acyl-sn-glycerol 3-phosphate (lysophosphatidic acid or LPA). Third, the enzyme 1-acyl-sn-glycerol-3-phosphate acyltransferase converts LPA into phosphatidic acid (PA or 1,2-diacyl-sn-glycerol 3-phosphate) by esterifying an acyl-group to the sn-2 position of the glycerol backbone. PA is then transferred to the inner mitochondrial membrane to continue cardiolipin synthesis. Fourth, magnesium-dependent phosphatidate cytidylyltransferase catalyzes the conversion of PA into CDP-diacylglycerol. Fifth, CDP-diacylglycerol--glycerol-3-phosphate 3-phosphatidyltransferase synthesizes phosphatidylglycerophosphate (PGP). Sixth, phosphatidylglycerophosphatase and protein-tyrosine phosphatase dephosphorylates PGP to form phosphatidylglycerol (PG). Last, cardiolipin synthase catalyzes the synthesis of cardiolipin by transferring a phosphatidyl group from a second CDP-diacylglycerol to PG. It requires a divalent metal cation cofactor.

References
PMID 15057822, PMID 22673903, PMID 15489334, PMID 15632090